Transport, Inner Membrane in Lactobacillus acidophilus
Subsystem of Lactobacillus acidophilus (jmcamza/biotech-strains-gems), a genome-scale metabolic model of Lactobacillus acidophilus. It holds 53 reactions and 25 genes.
The model file names no subsystems; reactions are grouped by the subsystem or pathway that their identifiers have in BiGG, VMH, KEGG or MetaCyc, so a group may be only a fragment of its pathway.

- 1,2-Diacyl-sn-glycerol (ditetradecanoyl, n-C14:0) [periplasm] => 1,2-Diacyl-sn-glycerol (ditetradecanoyl, n-C14:0) [cytosol]. 1,2 diacylglycerol transport via flipping (periplasm to cytoplasm, n-C14:0), no gene assigned.
- 1,2-Diacyl-sn-glycerol (ditetradec-7-enoyl, n-C14:1) [periplasm] => 1,2-Diacyl-sn-glycerol (ditetradec-7-enoyl, n-C14:1) [cytosol]. 1,2 diacylglycerol transport via flipping (periplasm to cytoplasm, n-C14:1), no gene assigned.
- 1,2-Diacyl-sn-glycerol (dihexadecanoyl, n-C16:0) [periplasm] => 1,2-Diacyl-sn-glycerol (dihexadecanoyl, n-C16:0) [cytosol]. 1,2 diacylglycerol transport via flipping (periplasm to cytoplasm, n-C16:0), no gene assigned.
- 1,2-Diacyl-sn-glycerol (dioctadecanoyl, n-C18:0) [periplasm] => 1,2-Diacyl-sn-glycerol (dioctadecanoyl, n-C18:0) [cytosol]. 1,2 diacylglycerol transport via flipping (periplasm to cytoplasm, n-C18:0), no gene assigned.
- 2-octadecanoyl-sn-glycerol 3-phosphate [periplasm] => 2-octadecanoyl-sn-glycerol 3-phosphate [cytosol]. 2-Acyl-sn-glycero-3-phosphatidate (n-C18:0) transporter via facilitated diffusion (periplasm), no gene assigned.
- 2-Acyl-sn-glycero-3-phosphoethanolamine (n-C12:0) [periplasm] => 2-Acyl-sn-glycero-3-phosphoethanolamine (n-C12:0) [cytosol]. 2-Acyl-sn-glycero-3-phosphoethanolamine (n-C12:0) transporter via facilitated diffusion (periplasm), no gene assigned.
- 2-Acyl-sn-glycero-3-phosphoethanolamine (n-C14:0) [periplasm] => 2-Acyl-sn-glycero-3-phosphoethanolamine (n-C14:0) [cytosol]. 2-Acyl-sn-glycero-3-phosphoethanolamine (n-C14:0) transporter via facilitated diffusion (periplasm), no gene assigned.
- 2-Acyl-sn-glycero-3-phosphoethanolamine (n-C14:1) [periplasm] => 2-Acyl-sn-glycero-3-phosphoethanolamine (n-C14:1) [cytosol]. 2-Acyl-sn-glycero-3-phosphoethanolamine (n-C14:1) transporter via facilitated diffusion (periplasm), no gene assigned.
- 2-Acyl-sn-glycero-3-phosphoethanolamine (n-C16:0) [periplasm] => 2-Acyl-sn-glycero-3-phosphoethanolamine (n-C16:0) [cytosol]. 2-Acyl-sn-glycero-3-phosphoethanolamine (n-C16:0) transporter via facilitated diffusion (periplasm), no gene assigned.
- 2-Acyl-sn-glycero-3-phosphoethanolamine (n-C16:1) [periplasm] => 2-Acyl-sn-glycero-3-phosphoethanolamine (n-C16:1) [cytosol]. 2-Acyl-sn-glycero-3-phosphoethanolamine (n-C16:1) transporter via facilitated diffusion (periplasm), no gene assigned.
- 2-Acyl-sn-glycero-3-phosphoethanolamine (n-C18:1) [periplasm] => 2-Acyl-sn-glycero-3-phosphoethanolamine (n-C18:1) [cytosol]. 2-Acyl-sn-glycero-3-phosphoethanolamine (n-C18:1) transporter via facilitated diffusion (periplasm), no gene assigned.
- 2-Acyl-sn-glycero-3-phosphoglycerol (n-C16:0) [periplasm] => 2-Acyl-sn-glycero-3-phosphoglycerol (n-C16:0) [cytosol]. 2-Acyl-sn-glycero-3-phosphoglycerol (n-C16:0) transporter via facilitated diffusion (periplasm), no gene assigned.
- 2-Oxobutanoate [cytosol] + H+ [cytosol] => H+ [periplasm] + 2-Oxobutanoate [periplasm]. 2-oxobutanoate transport out via proton symport (periplasm), no gene assigned.
- H+ [periplasm] + 3-Oxoadipate [periplasm] <=> H+ [cytosol] + 3-Oxoadipate [cytosol]. 3OXOADPt LPAREN pp RPAREN, no gene assigned.
- H+ [periplasm] + 4-Hydroxyphenylacetate [periplasm] => H+ [cytosol] + 4-Hydroxyphenylacetate [cytosol]. 4 hydroxyphenylacetate transport in via proton symport periplasm, encoded by SO785_RS06815 [WP_011254139_1].
- Phosphoenolpyruvate [cytosol] + N-Acetylmuramate [periplasm] => N-acetylmuramate 6-phosphate [cytosol] + Pyruvate [cytosol]. N-acetylmuramate transport via PEP:Pyr PTS (periplasm), no gene assigned.
- L-Alanine [periplasm] + H+ [periplasm] => L-Alanine [cytosol] + H+ [cytosol]. L-alanine transport in via proton symport (periplasm), encoded by SO785_RS04180 [WP_003546978_1].
- Beta-Alanine [periplasm] + H+ [periplasm] => Beta-Alanine [cytosol] + H+ [cytosol]. Beta-alanine transport in via proton symport (periplasm), encoded by SO785_RS04180 [WP_003546978_1].
- ATP [cytosol] + H2O [cytosol] + Calcium [periplasm] => ADP [cytosol] + Calcium [cytosol] + H+ [cytosol] + Phosphate [cytosol]. Calcium transport via ABC system (periplasm) (EC 3.6.3.8), encoded by WP_015613377.1.
- Phosphoenolpyruvate [cytosol] + Cellobiose [extracellular space] => Pyruvate [cytosol] + 6pgg c [cytosol]. Cellobiose transport via PEPPyr PTS, encoded by (SO785_RS06180 [WP_003546197_1] and SO785_RS05430 [WP_003546482_1] and ptsP [WP_011254212_1]) or (SO785_RS06180 [WP_003546197_1] and SO785_RS05430 [WP_003546482_1] and SO785_RS04295 [WP_003546926_1] and SO785_RS04290 [WP_003546929_1] and ptsP [WP_011254212_1]).
- Cytidine [periplasm] + H+ [periplasm] <=> Cytidine [cytosol] + H+ [cytosol]. Cytidine transport in via proton symport (periplasm), no gene assigned.
- D-Alanine [periplasm] + H+ [periplasm] => D-Alanine [cytosol] + H+ [cytosol]. D-alanine transport in via proton symport (periplasm), encoded by SO785_RS04180 [WP_003546978_1].
- H+ [periplasm] + D Arabinose [cytosol] => H+ [cytosol] + D Arabinose [periplasm]. D-arabinose transport via proton antiport (periplasm), encoded by WP_003546223.1.
- H+ [periplasm] + D-Serine [periplasm] => H+ [cytosol] + D-Serine [cytosol]. D-serine transport in via proton symport (periplasm), encoded by SO785_RS04180 [WP_003546978_1].
- ATP [cytosol] + Enterochelin [cytosol] + H2O [cytosol] => ADP [cytosol] + H+ [cytosol] + Phosphate [cytosol] + Enterochelin [periplasm]. Enterochelin transport2 via ABC system periplasm, encoded by WP_003546341.1 or SO785_RS02100 [WP_003547992_1].
- D-Galactose [periplasm] + H+ [periplasm] => D-Galactose [cytosol] + H+ [cytosol]. D-galactose transport in via proton symport (periplasm), encoded by SO785_RS04905 [WP_011254239_1].
- D-Glucose [periplasm] + H+ [periplasm] => D-Glucose [cytosol] + H+ [cytosol]. D-glucose transport in via proton symport (periplasm), encoded by SO785_RS04905 [WP_011254239_1].
- 4-Aminobutanoate [cytosol] + L-Glutamate [periplasm] <=> L-Glutamate [cytosol] + 4-Aminobutanoate [periplasm]. 4-aminobutyrate/glutamate antiport (periplasm), encoded by SO785_RS08425 [WP_003549250_1].
- Glycine [periplasm] + H+ [periplasm] => Glycine [cytosol] + H+ [cytosol]. Glycine transport in via proton symport (periplasm), encoded by SO785_RS04180 [WP_003546978_1].
- H2O [periplasm] <=> H2O [cytosol]. H2O transport via diffusion (periplasm), spontaneous (no gene).
- H+ [periplasm] + Melibiose [periplasm] => H+ [cytosol] + Melibiose [cytosol]. Melibiose transport in via symport (periplasm), encoded by WP_011254471.1.
- H+ [periplasm] + S-Methyl-L-methionine [periplasm] => H+ [cytosol] + S-Methyl-L-methionine [cytosol]. S-methylmethionine permease (periplasm), no gene assigned.
- ATP [cytosol] + H2O [cytosol] + 1,2-ditetradecanoyl-sn-glycerol 3-phosphate [cytosol] => ADP [cytosol] + H+ [cytosol] + Phosphate [cytosol] + 1,2-ditetradecanoyl-sn-glycerol 3-phosphate [periplasm]. Phosphatidate transport via ABC system (n-C14:0, periplasm), encoded by WP_003546396.1 or SO785_RS05750 [WP_011254194_1].
- ATP [cytosol] + H2O [cytosol] + 1,2-ditetradec-7-enoyl-sn-glycerol 3-phosphate [cytosol] => ADP [cytosol] + H+ [cytosol] + Phosphate [cytosol] + 1,2-ditetradec-7-enoyl-sn-glycerol 3-phosphate [periplasm]. Phosphatidate transport via ABC system (n-C14:1, periplasm), encoded by WP_003546396.1 or SO785_RS05750 [WP_011254194_1].
- ATP [cytosol] + H2O [cytosol] + 1,2-dihexadecanoyl-sn-glycerol 3-phosphate [cytosol] => ADP [cytosol] + H+ [cytosol] + Phosphate [cytosol] + 1,2-dihexadecanoyl-sn-glycerol 3-phosphate [periplasm]. Phosphatidate transport via ABC system (n-C16:0, periplasm), encoded by WP_003546396.1 or SO785_RS05750 [WP_011254194_1].
- ATP [cytosol] + H2O [cytosol] + 1,2-dioctadecanoyl-sn-glycerol 3-phosphate [cytosol] => ADP [cytosol] + H+ [cytosol] + Phosphate [cytosol] + 1,2-dioctadecanoyl-sn-glycerol 3-phosphate [periplasm]. Phosphatidate transport via ABC system (n-C18:0, periplasm), encoded by WP_003546396.1 or SO785_RS05750 [WP_011254194_1].
- ATP [cytosol] + H2O [cytosol] + Phosphatidylethanolamine (didodecanoyl, n-C12:0) [cytosol] => ADP [cytosol] + H+ [cytosol] + Phosphate [cytosol] + Phosphatidylethanolamine (didodecanoyl, n-C12:0) [periplasm]. Phosphatidylethanolamine transport via ABC system (n-C12:0, periplasm), encoded by WP_003546396.1 or SO785_RS05750 [WP_011254194_1] or SO785_RS02460 [WP_011254403_1].
- ATP [cytosol] + H2O [cytosol] + Phosphatidylethanolamine (ditetradecanoyl, n-C14:0) [cytosol] => ADP [cytosol] + H+ [cytosol] + Phosphate [cytosol] + Phosphatidylethanolamine (ditetradecanoyl, n-C14:0) [periplasm]. Phosphatidylethanolamine transport via ABC system (n-C14:0, periplasm), encoded by WP_003546396.1 or SO785_RS05750 [WP_011254194_1].
- ATP [cytosol] + H2O [cytosol] + Phosphatidylethanolamine (ditetradec-7-enoyl, n-C14:1) [cytosol] => ADP [cytosol] + H+ [cytosol] + Phosphate [cytosol] + Phosphatidylethanolamine (ditetradec-7-enoyl, n-C14:1) [periplasm]. Phosphatidylethanolamine transport via ABC system (n-C14:1, periplasm), encoded by WP_003546396.1 or SO785_RS05750 [WP_011254194_1].
- ATP [cytosol] + H2O [cytosol] + Phosphatidylethanolamine (dihexadecanoyl, n-C16:0) [cytosol] => ADP [cytosol] + H+ [cytosol] + Phosphate [cytosol] + Phosphatidylethanolamine (dihexadecanoyl, n-C16:0) [periplasm]. Phosphatidylethanolamine transport via ABC system (n-C16:0, periplasm), encoded by WP_003546396.1 or SO785_RS05750 [WP_011254194_1] or SO785_RS02460 [WP_011254403_1].
- ATP [cytosol] + H2O [cytosol] + Phosphatidylethanolamine (dihexadec-9enoyl, n-C16:1) [cytosol] => ADP [cytosol] + H+ [cytosol] + Phosphate [cytosol] + Phosphatidylethanolamine (dihexadec-9enoyl, n-C16:1) [periplasm]. Phosphatidylethanolamine transport via ABC system (n-C16:1, periplasm), encoded by WP_003546396.1 or SO785_RS05750 [WP_011254194_1] or SO785_RS02460 [WP_011254403_1].
- ATP [cytosol] + H2O [cytosol] + Phosphatidylethanolamine (dioctadecanoyl, n-C18:0) [cytosol] => ADP [cytosol] + H+ [cytosol] + Phosphate [cytosol] + Phosphatidylethanolamine (dioctadecanoyl, n-C18:0) [periplasm]. Phosphatidylethanolamine transport via ABC system (n-C18:0, periplasm), encoded by WP_003546396.1 or SO785_RS05750 [WP_011254194_1] or SO785_RS02460 [WP_011254403_1].
- ATP [cytosol] + H2O [cytosol] + Phosphatidylethanolamine (dioctadec-11-enoyl, n-C18:1) [cytosol] => ADP [cytosol] + H+ [cytosol] + Phosphate [cytosol] + Phosphatidylethanolamine (dioctadec-11-enoyl, n-C18:1) [periplasm]. Phosphatidylethanolamine transport via ABC system (n-C18:1, periplasm), encoded by WP_003546396.1 or SO785_RS05750 [WP_011254194_1] or SO785_RS02460 [WP_011254403_1].
- ATP [cytosol] + H2O [cytosol] + Phosphatidylglycerol (dihexadecanoyl, n-C16:0) [cytosol] => ADP [cytosol] + H+ [cytosol] + Phosphate [cytosol] + Phosphatidylglycerol (dihexadecanoyl, n-C16:0) [periplasm]. Phosphatidylglycerol transport via ABC system (n-C16:0, periplasm), encoded by WP_003546396.1 or SO785_RS05750 [WP_011254194_1].
- ATP [cytosol] + H2O [cytosol] + Phosphatidylglycerophosphate (dihexadecanoyl, n-C16:0) [cytosol] => ADP [cytosol] + H+ [cytosol] + Phosphate [cytosol] + Phosphatidylglycerophosphate (dihexadecanoyl, n-C16:0) [periplasm]. Phosphatidylglycerophosphate transport via ABC system (n-C16:0, periplasm), encoded by WP_003546396.1 or SO785_RS05750 [WP_011254194_1] or SO785_RS02460 [WP_011254403_1].
- H+ [periplasm] + L-Phenylalanine [periplasm] <=> H+ [cytosol] + L-Phenylalanine [cytosol]. L-phenylalanine reversible transport via proton symport (periplasm), encoded by SO785_RS05020 [WP_003546656_1].
- ATP [cytosol] + H2O [cytosol] + Putrescine [periplasm] => ADP [cytosol] + H+ [cytosol] + Phosphate [cytosol] + Putrescine [cytosol]. Putrescine transport via ABC system (periplasm) (EC 3.6.3.31), encoded by SO785_RS00715 [WP_011254531_1].
- ATP [cytosol] + H2O [cytosol] + Salmochelin-S4 [cytosol] => ADP [cytosol] + H+ [cytosol] + Phosphate [cytosol] + Salmochelin-S4 [periplasm]. Salmochelin S4 transport via ABC system periplasm, encoded by WP_003546341.1 or SO785_RS02100 [WP_003547992_1].
- H+ [periplasm] + L-Tyrosine [periplasm] <=> H+ [cytosol] + L-Tyrosine [cytosol]. L-tyrosine reversible transport via proton symport (periplasm), encoded by SO785_RS05020 [WP_003546656_1].
- ATP [cytosol] + L-Cysteine [cytosol] + H2O [cytosol] => ADP [cytosol] + H+ [cytosol] + Phosphate [cytosol] + L-Cysteine [periplasm]. L-cysteine export via ABC system (cytoplasm to periplasm) (EC 3.6.3.21), encoded by SO785_RS08325 [WP_011254025_1] and WP_015613406.1.
- ATP [cytosol] + H2O [cytosol] + L-Cysteine [periplasm] => ADP [cytosol] + L-Cysteine [cytosol] + H+ [cytosol] + Phosphate [cytosol]. L-cysteine uptake via ABC system (periplasm) (EC 3.6.3.21), encoded by SO785_RS00570 [WP_003549992_1] and SO785_RS00580 [WP_003550005_1] and SO785_RS00575 [WP_011254538_1].
- ATP [cytosol] + Reduced glutathione [cytosol] + H2O [cytosol] => ADP [cytosol] + H+ [cytosol] + Phosphate [cytosol] + Reduced glutathione [periplasm]. Glutathione export via ABC system (cytoplasm to periplasm), encoded by WP_011254402.1 or (SO785_RS08325 [WP_011254025_1] and WP_015613406.1).
- ATP [cytosol] + H2O [cytosol] + Reduced glutathione [periplasm] => ADP [cytosol] + Reduced glutathione [cytosol] + H+ [cytosol] + Phosphate [cytosol]. Reduced glutathione via ABC system (periplasm), no gene assigned.